Drug metabolism in an organism or community that the file does not name (part 4 of 7)
Subsystem of Recon (CompBtBs/COBRAxy), a genome-scale metabolic model of an organism or community that the file does not name. It holds 573 reactions and 55 genes.

239. GTACMPitr
   glucuronide-thiomethyl-acetaminophen conjugate [cytosol] ⇌ glucuronide-thiomethyl-acetaminophen conjugate [endoplasmic reticulum]

240. formation of thiomethyl-sulphoxide-conjugate of acetaminophen in hepatocytes
   Oxygen + H+ + NADPH + thiomethyl-conjugate-acetaminophen → H2O + NADP+ + thiomethyl-sulphoxide-conjugate-acetaminophen  (endoplasmic reticulum)
   Evidence: PMID 11215692
   Note: minor oxidative metabolite of acetaminophen; Graham, G. ; M. Hicks (2004). Pharmacokinetics ; Metabolism of Paracetamol (Acetaminophen). Aspirin ; Related Drugs, CRC Press.

241. glucuronidation of thiomethyl-sulphoxide-conjugate of acetaminophen in hepatocytes
   Uridine-5'-Diphosphate-Glucuronate + thiomethyl-sulphoxide-conjugate-acetaminophen → H+ + Uridine Diphosphate + thiomethyl-sulphoxide-acetaminophen-glucuronide  (endoplasmic reticulum)
   Evidence: PMID 1026559

242. TSACMGLUCitr
   thiomethyl-sulphoxide-acetaminophen-glucuronide [cytosol] ⇌ thiomethyl-sulphoxide-acetaminophen-glucuronide [endoplasmic reticulum]

243. THSACMPitr
   thiomethyl-sulphoxide-conjugate-acetaminophen [endoplasmic reticulum] ⇌ thiomethyl-sulphoxide-conjugate-acetaminophen [cytosol]

244. sulphation of thiomethyl-sulphoxide-conjugate of acetaminophen in hepatocytes
   3'-Phosphoadenylyl Sulfate + thiomethyl-sulphoxide-conjugate-acetaminophen → H+ + Adenosine 3,5-Bismonophosphate + thiomethyl-sulphoxide-acetaminophen-sulphate  (cytosol)
   Evidence: PMID 1026559

245. efflux of thiomethyl-sulphoxide-acetaminophen-sulphate into hepatic vein
   H2O [cytosol] + ATP [cytosol] + thiomethyl-sulphoxide-acetaminophen-sulphate [cytosol] → H+ [cytosol] + ADP [cytosol] + Orthophosphate [cytosol] + thiomethyl-sulphoxide-acetaminophen-sulphate [extracellular space]
   Evidence: PMID 1026559, 11215692
   Note: The urinary metabolites after a therapeutic dose of paracetamol were identified as free paracetamol, paracetamol sulphate, 3-hydroxy-paracetamol-3-sulphate, 3-methoxy-paracetamol sulphate, paracetamol glucuronide, 3-methoxy-paracetamol glucuronide, paracetamol 3-cysteine conjugate ; paracetamol 3-mercapturate Graham, G. ; M. Hicks (2004). Pharmacokinetics ; Metabolism of Paracetamol (Acetaminophen). Aspirin ; Related Drugs, CRC Press.

246. TMACMPitr
   thiomethyl-conjugate-acetaminophen [endoplasmic reticulum] ⇌ thiomethyl-conjugate-acetaminophen [cytosol]

247. sulphation of thiomethyl-acetaminophen conjugate in hepatocytes
   3'-Phosphoadenylyl Sulfate + thiomethyl-conjugate-acetaminophen → H+ + Adenosine 3,5-Bismonophosphate + sulphate-conjugate of thiomethyl-acetaminophen  (cytosol)
   Evidence: PMID 1026559

248. efflux of sulphate-thiomethyl-acetaminophen conjugate into hepatic vein
   H2O [cytosol] + ATP [cytosol] + sulphate-conjugate of thiomethyl-acetaminophen [cytosol] → H+ [cytosol] + ADP [cytosol] + Orthophosphate [cytosol] + sulphate-conjugate of thiomethyl-acetaminophen [extracellular space]
   Evidence: PMID 1026559, 11215692
   Note: The urinary metabolites after a therapeutic dose of paracetamol were identified as free paracetamol, paracetamol sulphate, 3-hydroxy-paracetamol-3-sulphate, 3-methoxy-paracetamol sulphate, paracetamol glucuronide, 3-methoxy-paracetamol glucuronide, paracetamol 3-cysteine conjugate ; paracetamol 3-mercapturate Graham, G. ; M. Hicks (2004). Pharmacokinetics ; Metabolism of Paracetamol (Acetaminophen). Aspirin ; Related Drugs, CRC Press.

249. CRVSM31itr
   cerivastatin-M31 [cytosol] ⇌ cerivastatin-M31 [endoplasmic reticulum]

250. CRVSM22itr
   cerivastatin-M22 [endoplasmic reticulum] ⇌ cerivastatin-M22 [cytosol]

251. de-lactonization of cerivastatin-M22 to cerivastatin-M1 in hepatocytes
   H2O + H+ + S-Adenosyl-L-Homocysteine + cerivastatin-M22 → S-Adenosyl-L-Methionine + cerivastatin-M1  (cytosol)
   Evidence: PMID 9172950, 11950779, 15801541

252. formation of 3-methoxy-acetaminophen in hepatocytes
   S-Adenosyl-L-Methionine + 3-hydroxy-acetaminophen → H+ + S-Adenosyl-L-Homocysteine + 3-methoxy-acetaminophen  (cytosol)
   Evidence: PMID 6705983, 3936286, 12418493

253. sulphation of 3-methoxy-acetaminophen in hepatocytes
   3'-Phosphoadenylyl Sulfate + S-Adenosyl-L-Homocysteine + 3-methoxy-acetaminophen → Adenosine 3,5-Bismonophosphate + S-Adenosyl-L-Methionine + sulphate-conjugate-3-methoxy-acetaminophen  (cytosol)
   Evidence: PMID 1026559, 11215692

254. thioesterase/ hydrolase for release of des-isoproylpropionic-acid-fluvastatin in hepatocytes
   H2O + 2 S-Adenosyl-L-Methionine + des-isoproylpropionic-acid-fluvastatin-CoA → 2 H+ + 2 S-Adenosyl-L-Homocysteine + CoA + des-isoproylpropionic-acid-fluvastatin  (cytosol)
   Evidence: PMID 9804052, 8104114
   Note: The pathways of metabolism of FV In humans were : 1) hydroxylation at the 5- ; 6-positions of the Indole ring, 2) loss of the 1-isopropyl group, 3) i-oxldatIon, 4) lactone formation, 5) formation of the threo-isomer, ; 6) conjugatIon with eithr glucuronic acid or sulfate. Fluvastatin is almost completely metabolized in the liver by hydroxylation, N-dealkylation, ; beta-oxidation (Dain et al 1993) before fecal excretion (> 90%) (Tse et al 1992). C2H3 in reactant not accounted for.

255. demethylation of AM1A to AM1A4N in hepatocytes
   H+ + S-Adenosyl-L-Homocysteine + AM1A (cyclosporine) → S-Adenosyl-L-Methionine + AM1A4N (cyclosporine)  (cytosol)
   Evidence: PMID 8361996, 2568911, 10503812

256. efflux of AM1A4N-cyclosporine into bile
   H2O [cytosol] + ATP [cytosol] + AM1A4N (cyclosporine) [cytosol] → H+ [cytosol] + ADP [cytosol] + Orthophosphate [cytosol] + AM1A4N (cyclosporine) [extracellular space]
   Evidence: PMID 9626758, 1788988, 8361996, 8595701, 3276417
   Note: No transport protein has been identified. Hepatic ABCB1 transporter is inhibited by cyclosporine. In rat studies, Cyclosporine A entered hepatocytes by passive diffusion ; was secreted by p-glycoprotein (PMID: 9626758) Russel, F. G. M. (2010). Transporters: Importance in Drug Absorption, Distribution, ; Removal, Enzyme- ; Transporter-Based Drug-Drug Interactions. K. S. Pang, A. D. Rodrigues ; R. M. Peter, Springer New York: 27-49.

257. demethylation of AM1c9 to AM1c4N9 in hepatocytes (alternative mechanism)
   H+ + S-Adenosyl-L-Homocysteine + AM1c9 (cyclosporine) → S-Adenosyl-L-Methionine + AM1c4N9 (cyclosporine)  (cytosol)
   Evidence: PMID 8595701, 8361996

258. efflux of AM1c4N9-cyclosporine into bile
   H2O [cytosol] + ATP [cytosol] + AM1c4N9 (cyclosporine) [cytosol] → H+ [cytosol] + ADP [cytosol] + Orthophosphate [cytosol] + AM1c4N9 (cyclosporine) [extracellular space]
   Evidence: PMID 9626758, 1788988, 8361996, 8595701, 3276417
   Note: No transport protein has been identified. Hepatic ABCB1 transporter is inhibited by cyclosporine. In rat studies, Cyclosporine A entered hepatocytes by passive diffusion ; was secreted by p-glycoprotein (PMID: 9626758) Russel, F. G. M. (2010). Transporters: Importance in Drug Absorption, Distribution, ; Removal, Enzyme- ; Transporter-Based Drug-Drug Interactions. K. S. Pang, A. D. Rodrigues ; R. M. Peter, Springer New York: 27-49.

259. demethylation of AM9 to AM4N9 in hepatocytes
   H+ + S-Adenosyl-L-Homocysteine + AM9 (cyclosporine) → S-Adenosyl-L-Methionine + AM4N9 (cyclosporine)  (cytosol)
   Evidence: PMID 8361996, 2568911, 10503812

260. efflux of AM4N9-cyclosporine into hepatic vein
   AM4N9 (cyclosporine) [cytosol] ⇌ AM4N9 (cyclosporine) [extracellular space]
   Evidence: PMID 9626758, 8361996, 8595701, 3276417, 1788988
   Note: No transport protein has been identified. Hepatic ABCB1 transporter is inhibited by cyclosporine. In rat studies, Cyclosporine A entered hepatocytes by passive diffusion ; was secreted by p-glycoprotein (PMID: 9626758) Russel, F. G. M. (2010). Transporters: Importance in Drug Absorption, Distribution, ; Removal, Enzyme- ; Transporter-Based Drug-Drug Interactions. K. S. Pang, A. D. Rodrigues ; R. M. Peter, Springer New York: 27-49.

261. efflux of AM4N9-cyclosporine into bile
   H2O [cytosol] + ATP [cytosol] + AM4N9 (cyclosporine) [cytosol] → H+ [cytosol] + ADP [cytosol] + Orthophosphate [cytosol] + AM4N9 (cyclosporine) [extracellular space]
   Evidence: PMID 9626758, 8361996, 8595701, 3276417, 1788988
   Note: No transport protein has been identified. Hepatic ABCB1 transporter is inhibited by cyclosporine. In rat studies, Cyclosporine A entered hepatocytes by passive diffusion ; was secreted by p-glycoprotein (PMID: 9626758) Russel, F. G. M. (2010). Transporters: Importance in Drug Absorption, Distribution, ; Removal, Enzyme- ; Transporter-Based Drug-Drug Interactions. K. S. Pang, A. D. Rodrigues ; R. M. Peter, Springer New York: 27-49.

262. AM4N9CSitr
   AM4N9 (cyclosporine) [endoplasmic reticulum] ⇌ AM4N9 (cyclosporine) [cytosol]

263. demethylation of cyclosporine to AM4N in hepatocytes
   H+ + S-Adenosyl-L-Homocysteine + cyclosporine → S-Adenosyl-L-Methionine + AM4N (cyclosporine)  (cytosol)
   Evidence: PMID 8361996, 2568911, 10503812

264. efflux of AM4N-cyclosporine into bile
   H2O [cytosol] + ATP [cytosol] + AM4N (cyclosporine) [cytosol] → H+ [cytosol] + ADP [cytosol] + Orthophosphate [cytosol] + AM4N (cyclosporine) [extracellular space]
   Evidence: PMID 9626758, 8361996, 8595701, 3276417, 1788988
   Note: No transport protein has been identified. Hepatic ABCB1 transporter is inhibited by cyclosporine. In rat studies, Cyclosporine A entered hepatocytes by passive diffusion ; was secreted by p-glycoprotein (PMID: 9626758) Russel, F. G. M. (2010). Transporters: Importance in Drug Absorption, Distribution, ; Removal, Enzyme- ; Transporter-Based Drug-Drug Interactions. K. S. Pang, A. D. Rodrigues ; R. M. Peter, Springer New York: 27-49.

265. efflux of AM4N (cyclosporine) into portal blood
   AM4N (cyclosporine) [cytosol] ⇌ AM4N (cyclosporine) [extracellular space]
   Evidence: PMID 8849485, 1389941, 8361996, 8595701
   Note: No transporter identified, reaction added based on physiological evidence. The following metabolites were generated by human small intestinal microsomes: AM1, AM9, AM4N, AM1A, ; AM1AL. The metabolite pattern was similar to that after metabolism by liver microsomes.

266. AM4NCSitr
   AM4N (cyclosporine) [cytosol] ⇌ AM4N (cyclosporine) [endoplasmic reticulum]

267. oxidation of AM4N to AM4N9 in hepatocytes
   Oxygen + H+ + NADPH + AM4N (cyclosporine) → H2O + NADP+ + AM4N9 (cyclosporine)  (endoplasmic reticulum)
   Evidence: PMID 8361996, 2568911, 10503812
   Note: Christians et al. (1991e) proposed a metabolic pathway after metabolism of cyclosporin metabolites with a defined structure by human liver microsomes, identification of the metabolites generated ; further metabolism of these isolated metabolites. 1986). It consists of four main branches originating from metabolites AM l, AM9, AM lc ; AM4N of which AM 1, AM9 ; AM4N are considered to be first generation metabolites, originating directly from cyclosporin.

268. de-lactonization of cerivastatin-M31 to cerivastatin-M23 in hepatocytes
   H2O + H+ + S-Adenosyl-L-Homocysteine + cerivastatin-M31 → S-Adenosyl-L-Methionine + cerivastatin-M23  (cytosol)
   Evidence: PMID 9172950, 11950779, 15801541

269. efflux of cerivastatin-M23 into bile
   H2O [cytosol] + ATP [cytosol] + cerivastatin-M23 [cytosol] → H+ [cytosol] + ADP [cytosol] + Orthophosphate [cytosol] + cerivastatin-M23 [extracellular space]
   Genes: G_9429__46__1 [ABCG2]
   Note: ABCG2 localized at the caanlicular side of hepatocytes, acts as an efflux transporter of cerivastatin Russel, F. G. M. (2010). Transporters: Importance in Drug Absorption, Distribution, ; Removal, Enzyme- ; Transporter-Based Drug-Drug Interactions. K. S. Pang, A. D. Rodrigues ; R. M. Peter, Springer New York: 27-49.

270. exit of cerivastatin-M23 into hepatic vein
   cerivastatin-M23 [cytosol] ⇌ cerivastatin-M23 [extracellular space]
   Evidence: PMID 10976657
   Note: both urinary ; biliary routes of elimination of the degradative metabolites of cerivastatin has been shown.

271. exit of des-isoproylpropionic-acid-fluvastatin into hepatic vein
   des-isoproylpropionic-acid-fluvastatin [cytosol] ⇌ des-isoproylpropionic-acid-fluvastatin [extracellular space]
   Evidence: PMID 8104114, 11368292
   Note: not detetcted in urine but found in plasma. Minor amounts of the conjugates of 5- ; 6-hydroxy-fluvastatin as well as the 4,5pentanoic acid derivative, the threo-isomer ; the trans-lactone of fluvastatin were detected in plasma.

272. efflux of sulphate-conjugate-3-methoxy-acetaminophen into hepatic vein
   H2O [cytosol] + ATP [cytosol] + sulphate-conjugate-3-methoxy-acetaminophen [cytosol] → H+ [cytosol] + ADP [cytosol] + Orthophosphate [cytosol] + sulphate-conjugate-3-methoxy-acetaminophen [extracellular space]
   Evidence: PMID 1026559, 11215692
   Note: The urinary metabolites after a therapeutic dose of paracetamol were identified as free paracetamol, paracetamol sulphate, 3-hydroxy-paracetamol-3-sulphate, 3-methoxy-paracetamol sulphate, paracetamol glucuronide, 3-methoxy-paracetamol glucuronide, paracetamol 3-cysteine conjugate ; paracetamol 3-mercapturate Graham, G. ; M. Hicks (2004). Pharmacokinetics ; Metabolism of Paracetamol (Acetaminophen). Aspirin ; Related Drugs, CRC Press.

273. 3MEACMPitr
   3-methoxy-acetaminophen [cytosol] ⇌ 3-methoxy-acetaminophen [endoplasmic reticulum]

274. exit of cerivastatin-M1 into hepatic vein
   cerivastatin-M1 [cytosol] ⇌ cerivastatin-M1 [extracellular space]
   Evidence: PMID 10976657
   Note: both urinary ; biliary routes of elimination of the degradative metabolites of cerivastatin has been shown.

275. efflux of cerivastatin-M1 into bile
   H2O [cytosol] + ATP [cytosol] + cerivastatin-M1 [cytosol] → H+ [cytosol] + ADP [cytosol] + Orthophosphate [cytosol] + cerivastatin-M1 [extracellular space]
   Genes: G_9429__46__1 [ABCG2]
   Note: ABCG2 localized at the caanlicular side of hepatocytes, acts as an efflux transporter of cerivastatin Russel, F. G. M. (2010). Transporters: Importance in Drug Absorption, Distribution, ; Removal, Enzyme- ; Transporter-Based Drug-Drug Interactions. K. S. Pang, A. D. Rodrigues ; R. M. Peter, Springer New York: 27-49.

276. hydroxylation of cerivastatin-M1 to M24 in hepatocytes, EC 1.14.14.1, 1.14.13.-
   Oxygen + H+ + NADPH + cerivastatin-M1 → H2O + NADP+ + cerivastatin-M24  (endoplasmic reticulum)
   Genes: G_1558__46__1 [CYP2C8] or G_1576__46__1 [CYP3A4]
   Evidence: PMID 10976657, 12433802, 9172950, 20739906, 9804052, 11129127
   Note: M-24 results from the combination of both reactions as a secondary minor metabolite that is not detectable in human plasma. The HMG-CoA reductase inhibitory activity of the metabolites M-1, M-23 ; M-24 is similar to that of the parent drug, ; contributes 20 to 25%of totalHMG-CoAreductase inhibitory activity in plasma.

277. glucuronidation of cerivastatin-M1, EC 2.4.1.17
   Uridine-5'-Diphosphate-Glucuronate + cerivastatin-M1 → H+ + Uridine Diphosphate + cerivastatin-M1-glucuronide  (endoplasmic reticulum)
   Genes: G_54658__46__1 [UGT1A1] or G_54659__46__1 [UGT1A3]
   Evidence: PMID 9172950, 11950779, 15801541

278. beta-glucuronidase of cerivastatin-M1-glucuronide to M1 form, EC 3.2.1.31
   H2O + cerivastatin-M1-glucuronide → D-Glucuronate + cerivastatin-M1  (endoplasmic reticulum)
   Genes: G_2990__46__1 [GUSB]
   Evidence: PMID 9172950, 11950779, 15801541
   Note: glucuronidation is a mjor pathway for inter-conversion of free acid form ; lactone forms, ; subsequent elimination of the drug.

279. hydroxylation of cerivastatin to M23 in hepatocytes, EC 1.14.14.1
   Oxygen + H+ + NADPH + cerivastatin → H2O + NADP+ + cerivastatin-M23  (endoplasmic reticulum)
   Genes: G_1558__46__1 [CYP2C8]
   Evidence: PMID 12433802, 9172950, 10976657, 20739906, 9804052, 11129127
   Note: The formation of M-23 was predominantly mediated by CYP2C8, whereas both CYP2C8 ; CYP3A4 catalyzed the formation of M-1. The HMG-CoA reductase inhibitory activity of the metabolites M-1, M-23 ; M-24 is similar to that of the parent drug, ; contributes 20 to 25%of totalHMG-CoAreductase inhibitory activity in plasma.

280. glucuronidation of cerivastatin-M23, EC 2.4.1.17
   Uridine-5'-Diphosphate-Glucuronate + cerivastatin-M23 → H+ + Uridine Diphosphate + cerivastatin-M23-glucuronide  (endoplasmic reticulum)
   Genes: G_54658__46__1 [UGT1A1] or G_54659__46__1 [UGT1A3]
   Evidence: PMID 9172950, 11950779, 15801541

281. beta-glucuronidase of cerivastatin-M23-glucuronide to M23 form, EC 3.2.1.31
   H2O + cerivastatin-M23-glucuronide → D-Glucuronate + cerivastatin-M23  (endoplasmic reticulum)
   Genes: G_2990__46__1 [GUSB]
   Evidence: PMID 9172950, 11950779, 15801541
   Note: glucuronidation is a mjor pathway for inter-conversion of free acid form ; lactone forms, ; subsequent elimination of the drug.

282. uptake of fluvastatin by enterocytes
   Bicarbonate [cytosol] + fluvastatin [extracellular space] ⇌ Bicarbonate [extracellular space] + fluvastatin [cytosol]
   Genes: G_11309__46__1 [SLCO2B1]
   Note: OATP2B1 located at the apical surface of enterocytes of teh small intestine, aids in uptake of fluvastatin; Russel, F. G. M. (2010). Transporters: Importance in Drug Absorption, Distribution, ; Removal, Enzyme- ; Transporter-Based Drug-Drug Interactions. K. S. Pang, A. D. Rodrigues ; R. M. Peter, Springer New York: 27-49.

283. efflux of fluvastatin into bile for excretion into faeces
   H2O [cytosol] + ATP [cytosol] + fluvastatin [cytosol] → H+ [cytosol] + ADP [cytosol] + Orthophosphate [cytosol] + fluvastatin [extracellular space]
   Evidence: PMID 16046661, 16026004, 11368292

284. efflux of fluvastatin from enterocytes into portal blood
   fluvastatin [cytosol] ⇌ fluvastatin [extracellular space]
   Evidence: PMID 11368292
   Note: Dissolution of fluvastatin along the gastrointestinal tract is rapid because of its high water solubility ; intestinal permeability. Fluvastatin efflux transporter are not identified. This reaction has been added based on physiological evidence.

285. threo isomer formation of fluvastatin
   fluvastatin → threo-isomer of fluvastain  (cytosol)
   Evidence: PMID 8104114
   Note: enzyme not known. Detected in plasma, in very minor proportions, at later time periods.

286. exit of threo-isomer of fluvastain into hepatic vein for excretion in urine
   threo-isomer of fluvastain [cytosol] ⇌ threo-isomer of fluvastain [extracellular space]
   Evidence: PMID 8104114, 11368292
   Note: Minor amounts of the conjugates of 5- ; 6-hydroxy-fluvastatin as well as the 4,5pentanoic acid derivative, the threo-isomer ; the trans-lactone of fluvastatin were detected in plasma.

287. FVSitx
   fluvastatin [cytosol] ⇌ fluvastatin [peroxisome]

288. formation of deoxy-fluvastatin-dinor, EC 1.3.3.6, 4.2.1.17, 1.1.1.35, 2.3.1.16
   NAD+ + CoA + H2O + fluvastatin → H+ + NADH + Acetyl Coenzyme A + Hydrogen Peroxide + deoxy-fluvastatin-dinor  (peroxisome)
   Genes: G_51__46__1 [ACOX1] or G_1962__46__1 [EHHADH] or G_3295__46__1 [HSD17B4] or G_30__46__1 [ACAA1]
   Evidence: PMID 9804052, 8104114
   Note: probabaly beta-oxidation (as reaction involves loss of carbon atoms). The pathways of metabolism of FV In humans were : 1) hydroxylation at the 5- ; 6-positions of the Indole ring, 2) loss of the 1-isopropyl group, 3) i-oxldatIon, 4) lactone formation, 5) formation of the threo-isomer, ; 6) conjugatIon with eithr glucuronic acid or sulfate. Fluvastatin is almost completely metabolized in the liver by hydroxylation, N-dealkylation, ; beta-oxidation (Dain et al 1993) before fecal excretion (> 90%) (Tse et al 1992). One oxygen added to product side for element balance.

289. DEOXFVSitx
   deoxy-fluvastatin-dinor [cytosol] ⇌ deoxy-fluvastatin-dinor [peroxisome]

290. FVSCOAhc
   ATP + CoA + fluvastatin → AMP + Diphosphate + fluvastatin-CoA form  (cytosol)

291. FVSCOAitx
   fluvastatin-CoA form [cytosol] ⇌ fluvastatin-CoA form [peroxisome]

292. beta oxidation (4 cycles) & CYP oxidation of fluvastatin-CoA to des-isoproylpropionic-acid-fluvastatin-CoA in hepatocytes, EC 1.3.3.6, 4.2.1.17, 1.1.1.35, 2.3.1.16, 1.14.13.-
   4 NAD+ + 4 CoA + 2 Oxygen + NADPH + fluvastatin-CoA form → 4 H+ + 4 NADH + 4 Acetyl Coenzyme A + 2 Hydrogen Peroxide + 2 H2O + NADP+ + des-isoproylpropionic-acid-fluvastatin-CoA  (peroxisome)
   Genes: G_51__46__1 [ACOX1] or G_1962__46__1 [EHHADH] or G_3295__46__1 [HSD17B4] or G_30__46__1 [ACAA1] or G_1559__46__1 [CYP2C9]
   Evidence: PMID 9804052, 8104114
   Note: The pathways of metabolism of FV In humans were : 1) hydroxylation at the 5- ; 6-positions of the Indole ring, 2) loss of the 1-isopropyl group, 3) i-oxldatIon, 4) lactone formation, 5) formation of the threo-isomer, ; 6) conjugatIon with eithr glucuronic acid or sulfate. Fluvastatin is almost completely metabolized in the liver by hydroxylation, N-dealkylation, ; beta-oxidation (Dain et al 1993) before fecal excretion (> 90%) (Tse et al 1992).

293. PROFVSCOAitx
   des-isoproylpropionic-acid-fluvastatin-CoA [peroxisome] ⇌ des-isoproylpropionic-acid-fluvastatin-CoA [cytosol]

294. FVSitr
   fluvastatin [cytosol] ⇌ fluvastatin [endoplasmic reticulum]

295. oxidation of fluvastatin to 5-hydroxy-fluvastatin in hepatocytes, EC 1.14.13.-, 1.14.14.1
   Oxygen + H+ + NADPH + fluvastatin → H2O + NADP+ + 5-hydroxy-fluvastatin  (endoplasmic reticulum)
   Genes: G_1559__46__1 [CYP2C9] or G_1576__46__1 [CYP3A4] or G_1558__46__1 [CYP2C8] or G_1565__46__1 [CYP2D6]
   Evidence: PMID 10064574, 11368292, 8104114, 9804052
   Note: In vitro metabolism studies, using human liver microsomal preparations, have demonstrated that fluvastatin is metabolised to 3 primary metabolites, 5-hydroxy-fluvastatin, 6-hydroxy-fluvastatin ; N-desisopropyl-fluvastatin. Main enzymes involved are CYP2C9, CYP3A4, ; CYP2C8. The most relevant enzyme for in vivo metabolic clearance of fluvastatin is predicted to be CYP2C9, because it is the only one forming all three metabolites found in vivo.

296. glucuronidation of 5-hydroxy-fluvastatin
   Uridine-5'-Diphosphate-Glucuronate + 5-hydroxy-fluvastatin → H+ + Uridine Diphosphate + 5-hydroxy-fluvastatin-glucuronide  (endoplasmic reticulum)
   Evidence: PMID 8104114

297. 5OHFVSGLUitr
   5-hydroxy-fluvastatin-glucuronide [cytosol] ⇌ 5-hydroxy-fluvastatin-glucuronide [endoplasmic reticulum]

298. glucuronidation of 6-hydroxy-fluvastatin
   Uridine-5'-Diphosphate-Glucuronate + 5-hydroxy-fluvastatin → H+ + Uridine Diphosphate + 6-hydroxy-fluvastatin-glucuronide  (endoplasmic reticulum)
   Evidence: PMID 8104114

299. 6OHFVSGLUitr
   6-hydroxy-fluvastatin-glucuronide [cytosol] ⇌ 6-hydroxy-fluvastatin-glucuronide [endoplasmic reticulum]

300. 5OHFVSitr
   5-hydroxy-fluvastatin [endoplasmic reticulum] ⇌ 5-hydroxy-fluvastatin [cytosol]

301. efflux of 5-hydroxy-fluvastatin into bile for excretion into faeces
   H2O [cytosol] + ATP [cytosol] + 5-hydroxy-fluvastatin [cytosol] → H+ [cytosol] + ADP [cytosol] + Orthophosphate [cytosol] + 5-hydroxy-fluvastatin [extracellular space]
   Evidence: PMID 16046661, 16026004, 11368292

302. oxidation of fluvastatin to 6-hydroxy-fluvastatin in hepatocytes, EC 1.14.13.-
   Oxygen + H+ + NADPH + fluvastatin → H2O + NADP+ + 6-hydroxy-fluvastatin  (endoplasmic reticulum)
   Genes: G_1559__46__1 [CYP2C9]
   Evidence: PMID 10064574, 11368292, 8104114, 9804052
   Note: In vitro metabolism studies, using human liver microsomal preparations, have demonstrated that fluvastatin is metabolised to 3 primary metabolites, 5-hydroxy-fluvastatin, 6-hydroxy-fluvastatin ; N-desisopropyl-fluvastatin. Main enzymes involved are CYP2C9, CYP3A4, ; CYP2C8. The most relevant enzyme for in vivo metabolic clearance of fluvastatin is predicted to be CYP2C9, because it is the only one forming all three metabolites found in vivo.

303. 6OHFVSitr
   6-hydroxy-fluvastatin [cytosol] ⇌ 6-hydroxy-fluvastatin [endoplasmic reticulum]

304. glucuronidation of fluvastatin
   Uridine-5'-Diphosphate-Glucuronate + fluvastatin → H+ + Uridine Diphosphate + fluvstatin-glucuronide  (endoplasmic reticulum)
   Evidence: PMID 15801541, 11950779, 8104114

305. spontaneous conversion of glucuronide to trans-lactone-fluvastatin in hepatocytes
   fluvstatin-glucuronide → D-Glucuronate + trans-lactone-fluvastatin  (endoplasmic reticulum)
   Evidence: PMID 15801541, 11950779, 8104114

306. hydrolysis of lactone to fluvastatin in hepatocytes
   H2O + trans-lactone-fluvastatin → fluvastatin  (endoplasmic reticulum)
   Evidence: PMID 15801541, 11950779, 8104114

307. TLACFVSitr
   trans-lactone-fluvastatin [endoplasmic reticulum] ⇌ trans-lactone-fluvastatin [cytosol]

308. exit of trans-lactone-fluvastatin into hepatic vein for excretion in urine
   trans-lactone-fluvastatin [cytosol] ⇌ trans-lactone-fluvastatin [extracellular space]
   Evidence: PMID 8104114, 11368292
   Note: Minor amounts of the conjugates of 5- ; 6-hydroxy-fluvastatin as well as the 4,5pentanoic acid derivative, the threo-isomer ; the trans-lactone of fluvastatin were detected in plasma.

309. uptake of pitavastatin by enterocytes
   Bicarbonate [cytosol] + pitavastatin [extracellular space] ⇌ Bicarbonate [extracellular space] + pitavastatin [cytosol]
   Genes: G_6579__46__1 [SLCO1A2] or G_11309__46__1 [SLCO2B1]

310. uptake of pravastatin by enterocytes
   Bicarbonate [cytosol] + pravastatin [extracellular space] ⇌ Bicarbonate [extracellular space] + pravastatin [cytosol]
   Genes: G_11309__46__1 [SLCO2B1]
   Evidence: PMID 12724351
   Note: The present study clarified by immunohistochemical analysis that in human small intestine, OATP-B is localized at the apical membrane of enterocytes. These observations strongly suggested that OATP-B is involved in the intestinal apical membrane transport of pravastatin. The Km value of pravastatin uptake by the membrane vesicles at pH 5.5 (15.2 mM) (Tamai et al 1995a) was similar to IC50 value of pravastatin for the uptake of estrone-3-sulfate by OATP-B Russel, F. G. M. (2010). Transporters: Importance in Drug Absorption, Distribution, ; Removal, Enzyme- ; Transporter-Based Drug-Drug Interact

311. uptake of rosuvastatin by enterocytes
   Bicarbonate [cytosol] + rosuvastatin [extracellular space] ⇌ Bicarbonate [extracellular space] + rosuvastatin [cytosol]
   Genes: G_6579__46__1 [SLCO1A2] or G_11309__46__1 [SLCO2B1]

312. uptake of simvastatin by hepatocytes
   Bicarbonate [cytosol] + simvastatin lactone form [extracellular space] ⇌ Bicarbonate [extracellular space] + simvastatin lactone form [cytosol]
   Genes: G_10599__46__1 [SLCO1B1]
   Evidence: PMID 9334206, 21436344, 21245207, 19785645, 21942630
   Note: precise transport mechanism of human OATPs have not been elucidated, although, in rats bicarbonate exchange has been shown in vitro experiments (PMID: 9334206), however, suggested to be organic anion antiporter, with bicarbonate ; statins (Russel, F. G. M. (2010). Transporters: Importance in Drug Absorption, Distribution, ; Removal, Enzyme- ; Transporter-Based Drug-Drug Interactions. K. S. Pang, A. D. Rodrigues ; R. M. Peter, Springer New York: 27-49.). OATP1B1 has been found to be epressed in many tissues at the m-RNA level, but only liver has protein level expression. Simvastatin is a substr

313. efflux of simvastatin by P-gp from the enterocytes into lumen, EC 3.6.3.44
   H2O [cytosol] + ATP [cytosol] + simvastatin lactone form [cytosol] → H+ [cytosol] + ADP [cytosol] + Orthophosphate [cytosol] + simvastatin lactone form [extracellular space]
   Genes: G_5243__46__1 [ABCB1]
   Evidence: PMID 15616150
   Note: Bogman et al. (2001) confirmed that simvastatin, lovastatin, ; atorvastatin were P-glycoprotein inhibitors, whereas pravastatin was not. The lactone form of all three statins (i.e atorvastatin, lovastatin, ; simvastatin) exhibited more potent P-glycoprotein inhibition compared with their corresponding acid forms. The IC50 values were similar among the three lactones ; up to 10-fold lower compared with their acid form. Pravastatin (acid form only), although much more hydrophilic compared with other three statins in the acid form, showed similar weak inhibition.

314. uptake of simvastatin by enterocytes
   simvastatin lactone form [extracellular space] ⇌ simvastatin lactone form [cytosol]
   Evidence: PMID 16714062
   Note: all statins currently in market are well absorbed from the intestine. Simvastatin ; lovastatin are lipophylic, cross cell membrane by passive diffusion.

315. conversion of simvastatin pro-drug to active form, EC 3.1.1.2
   H2O + simvastatin lactone form → H+ + simvastatin dihydroxy acid form  (cytosol)
   Genes: G_5446__46__1 [PON3]
   Evidence: PMID 1976071, 9321523, 1971563, 11950779
   Note: the pro-durg undrgoes hydrolysis to release the hydroxy acid form, which is the most potent inhibitor of HMG-CoA reductase enzyme. Dogs are most comparable to humans for metabolism of xenobiotics, where, the acid form is then released into plasma after extensive metabolism.

316. efflux of simvastatin dihydroxy acid form into bile
   H2O [cytosol] + ATP [cytosol] + simvastatin dihydroxy acid form [cytosol] → H+ [cytosol] + ADP [cytosol] + Orthophosphate [cytosol] + simvastatin dihydroxy acid form [extracellular space]
   Genes: G_5243__46__1 [ABCB1]
   Evidence: PMID 19482594, 16321621, 15497697

317. efflux of simvastatin dihydroxy acid form into hepatic vein
   simvastatin dihydroxy acid form [cytosol] ⇌ simvastatin dihydroxy acid form [extracellular space]
   Evidence: PMID 1971563
   Note: dogs are most comparable to humans for xenobiotic metabolism. In dogs, 7% of simvastatin ; 20% of simvastatin acid reached systemic circulation unchanged.

318. conversion of open acid form to lactone form of simvastatin
   ATP + simvastatin dihydroxy acid form → AMP + Diphosphate + simvastatin lactone form  (cytosol)
   Evidence: PMID 11950779

319. SMVitr
   simvastatin lactone form [cytosol] ⇌ simvastatin lactone form [endoplasmic reticulum]

320. formation of 3,5-dihydrodoil simvastatin, EC 1.14.13.-, 1.14.14.1
   Oxygen + H+ + NADPH + simvastatin lactone form → H2O + NADP+ + 3',5'-dihydrodiol-simvastatin-lactone form  (endoplasmic reticulum)
   Genes: G_1576__46__1 [CYP3A4] or G_1577__46__1 [CYP3A5] or G_1558__46__1 [CYP2C8] or G_1565__46__1 [CYP2D6]
   Evidence: PMID 9321523
   Note: The 3,5-dihydrodiol Simvastatin, an inactive metabolite, has not been reported previously. This metabolite also has been identified upon incubation of Simvastatin with rat liver microsomal preparations (unpublished results). One water molecule added to substrate side for element balance.

321. 35DSMVitr
   3',5'-dihydrodiol-simvastatin-lactone form [endoplasmic reticulum] ⇌ 3',5'-dihydrodiol-simvastatin-lactone form [cytosol]

322. efflux of 3,5-dihydrodiol-simvastatin-lactone form into bile
   H2O [cytosol] + ATP [cytosol] + 3',5'-dihydrodiol-simvastatin-lactone form [cytosol] → H+ [cytosol] + ADP [cytosol] + Orthophosphate [cytosol] + 3',5'-dihydrodiol-simvastatin-lactone form [extracellular space]
   Evidence: PMID 19482594, 16321621, 15497697

323. oxidation of simvastatin to 6-beta-hydroxy simvastatin, EC 1.14.13.-, 1.14.14.1
   Oxygen + H+ + NADPH + simvastatin lactone form → H2O + NADP+ + 6'-beta-hydroxy simvastatin lactone  (endoplasmic reticulum)
   Genes: G_1576__46__1 [CYP3A4] or G_1577__46__1 [CYP3A5] or G_1558__46__1 [CYP2C8] or G_1565__46__1 [CYP2D6]
   Evidence: PMID 9321523, 15998357, 9217719, 20962060, 9804052, 1976071, 1971563, 16388406
   Note: CYP3A4 exhibited higher affinity (> 3 fold) for Simvastatin than CYP3A5 (PMID: 9321523). Both the lactone ; acid forms of simvastatin ; its close structural analogue lovastatin markedly inhibited CYP2C8 activity (PMID: 15998357). CYP2D6 gene product may also metabolize simvastatin (PMID: 9217719). Additionally, bacterial CYP102A1 has been shown to produce human simvastatin ; lovastatin metabolites like 6beta-hydroxy ; 6-exomethylene metabolites (PMID: 20962060).

324. acid catalyzed rearrangement of 6-beta-hydroxy-simvastatin to 3-hydroxy simvastatin, EC 1.14.13.-, 1.14.14.1
   6'-beta-hydroxy simvastatin lactone → 3'-hydroxy-simvastatin-lactone form  (endoplasmic reticulum)
   Genes: G_1576__46__1 [CYP3A4] or G_1577__46__1 [CYP3A5] or G_1558__46__1 [CYP2C8] or G_1565__46__1 [CYP2D6]
   Evidence: PMID 9321523, 15998357, 9217719, 20962060, 9804052, 1976071, 1971563, 16388406
   Note: CYP3A4 exhibited higher affinity (> 3 fold) for Simvastatin than CYP3A5 (PMID: 9321523). Both the lactone ; acid forms of simvastatin ; its close structural analogue lovastatin markedly inhibited CYP2C8 activity (PMID: 15998357). CYP2D6 gene product may also metabolize simvastatin (PMID: 9217719). Additionally, bacterial CYP102A1 has been shown to produce human simvastatin ; lovastatin metabolites like 6beta-hydroxy ; 6-exomethylene metabolites (PMID: 20962060).